Ascorbate and aldarate metabolism in Dictyoglomus thermophilum (strain ATCC 35947 / DSM 3960 / H-6-12)
Subsystem of Path2Models BMID000000140912, a genome-scale metabolic model of Dictyoglomus thermophilum (strain ATCC 35947 / DSM 3960 / H-6-12). It holds 3 reactions and 6 genes.
The model assigns no subsystems; reactions are grouped by the KEGG pathway of their KEGG reaction, so a group may be only a fragment of its pathway. Arrows are two-way because the pipeline did not curate directions.

1. L-ribulose-5-phosphate 4-epimerase, EC 5.1.3.4
   D-xylulose 5-phosphate(2-) ⇌ L-ribulose 5-phosphate(2-)  (intracellular)
   Genes: DICTH_1621 or MetaCyc_GHF9_1606_MONOMER

2. UDP-glucose:NAD+ 6-oxidoreductase, EC 1.1.1.22
   H2O + UDP-D-glucose(2-) + 2 NAD(+) ⇌ 3 H(+) + 2 NADH(2-) + UDP-alpha-D-glucuronate(3-)  (intracellular)
   Genes: DICTH_0556 or MetaCyc_GHF9_554_MONOMER

3. R07671, EC 2.7.1.69
   ascorbate + Protein N(pi)-phospho-L-histidine ⇌ Protein histidine + L-ascorbate-6-phosphate  (intracellular)
   Genes: DICTH_0086 or DICTH_0087

Genes: DICTH_1621, MetaCyc_GHF9_1606_MONOMER, DICTH_0556, MetaCyc_GHF9_554_MONOMER, DICTH_0086, DICTH_0087